glycine betaine degradation III in an organism or community that the file does not name
Subsystem of C_acetobutylicum (DriesClose/Validation-PaRMMoSaHN), a genome-scale metabolic model of an organism or community that the file does not name. It holds 5 reactions and 3 genes.

- L-Serine → Pyruvate + NH3 in the cytosol. L-serine ammonia-lyase (EC 4.3.1.17, 4.2.1.13), encoded by BCPNCO_03605 and BCPNCO_03610. KEGG R00220, R00223; MetaNetX MNXR104339.
- L-Serine ⇌ H2O + Dehydroalanine in the cytosol. L-Serine hydro-lyase (deaminating) (EC 4.3.1.17, 4.2.1.13), encoded by BCPNCO_03605 and BCPNCO_03610. KEGG R00590; MetaNetX MNXR104344.
- H2O + Dehydroalanine → Pyruvate + NH3 in the cytosol. 2-Aminoacrylate aminohydrolase (EC 4.3.1.17, 4.2.1.13), encoded by BCPNCO_03605 and BCPNCO_03610. KEGG R08698; MetaNetX MNXR94778.
- H2O + Glycine + 5-10-Methylenetetrahydrofolate ⇌ L-Serine + Tetrahydrofolate in the cytosol. 5,10-Methylenetetrahydrofolate:glycine hydroxymethyltransferase (EC 2.1.2.1), encoded by BCPNCO_11595. KEGG R00945; MetaNetX MNXR100142.
- L-Serine + H4MPT → H2O + Glycine + 5,10-Methylenetetrahydromethanopterin in the cytosol. 5,10-methylenetetrahydromethanopterin:glycine hydroxymethyltransferase (EC 2.1.2.1), encoded by BCPNCO_11595. Closed in the default model.